EMBL GEMs Pseudomonas protegens CHA0: Vitamins and Cofactor Biosynthesis
Organism: Pseudomonas protegens CHA0
5 reactions and 3 genes.
The model file names no subsystems; reactions are grouped by the subsystem or pathway that their identifiers have in BiGG, VMH, KEGG or MetaCyc, so a group may be only a fragment of its pathway.

reaction | equation | compartment | EC | gene rule | PMID
ACPS: Acyl Carrier Protein Synthase | CoA + H2O -> 2 H+ + Pantetheine 4'-phosphate + Adenosine 3',5'-bisphosphate | cytosol | 3.6.1.- | PPRCHA0_RS05700 [WP_011059435_1] | -
HMPK2: Hydroxymethylpyrimidine kinase (CTP) | 4-Amino-5-hydroxymethyl-2-methylpyrimidine + CTP -> 4-Amino-2-methyl-5-phosphomethylpyrimidine + CDP + H+ | cytosol | - | thiE [WP_015637157_1] | -
HMPK3: Hydroxymethylpyrimidine kinase (UTP) | 4-Amino-5-hydroxymethyl-2-methylpyrimidine + UTP -> 4-Amino-2-methyl-5-phosphomethylpyrimidine + H+ + UDP | cytosol | - | thiE [WP_015637157_1] | -
HMPK4: Hydroxymethylpyrimidine kinase (GTP) | 4-Amino-5-hydroxymethyl-2-methylpyrimidine + GTP -> 4-Amino-2-methyl-5-phosphomethylpyrimidine + GDP + H+ | cytosol | - | thiE [WP_015637157_1] | -
PPNCL: Phosphopantothenate-cysteine ligase | D-4'-Phosphopantothenate + CTP + L-Cysteine -> N-((R)-4-Phosphopantothenoyl)-L-cysteine + CDP + H+ + Phosphate | cytosol | 6.3.2.5 | coaBC [WP_011064222_1] | -